# Aminobenzoate degradation - Pseudoalteromonas sp. A25
KEGG pathway psaz00627
Organism: Pseudoalteromonas sp. A25 (Prokaryotes > Bacteria > other Gammaproteobacteria > Pseudoalteromonas)
Genes are placed on KEGG's reference pathway by orthology. The organism may not use every step.
Class: Metabolism > Xenobiotics biodegradation and metabolism

Reactions
  Phenol => 4-Hydroxybenzoate. 4-Hydroxybenzoate <=> Phenol + CO2 (R01238, EC 4.1.1.61). Catalysed by flavin prenyltransferase: ubiX (PA25_04970).
  Benzamide => Benzoate. Benzamide + H2O <=> Benzoate + Ammonia (R05590, EC 3.5.1.4). Catalysed by amidase: gatAX (PA25_39180).
